Streptomycin biosynthesis in Lactiplantibacillus plantarum
Subsystem of Lactobacillus plantarum strain Nizo2494 (Tjmoutinho/Lactobacillus), a genome-scale metabolic model of Lactiplantibacillus plantarum. It holds 4 reactions and 5 genes.
The model file names no subsystems; reactions are grouped by the subsystem or pathway that their identifiers have in BiGG, VMH, KEGG or MetaCyc, so a group may be only a fragment of its pathway.

1. dTDPglucose 4,6-hydro-lyase (rxn01997_c), EC 4.2.1.46
   dTDPglucose -> H2O + dTDP-4-oxo-6-deoxy-D-glucose  (cytosol)
   Genes: 1590_._205_._peg_._719

2. 1D-myo-Inositol 3-phosphate phosphohydrolase (rxn00883_c), EC 3.1.3.25
   H2O + Inositol 3-phosphate -> Phosphate + L-Inositol  (cytosol)
   Genes: 1590_._205_._peg_._920

3. ATP:streptomycin 6-phosphotransferase (rxn01593_c), EC 2.7.1.72
   ATP + Streptomycin <-> ADP + Streptomycin 6-phosphate  (cytosol)
   Genes: 1590_._205_._peg_._1500 or 1590_._205_._peg_._2918

4. ATP:D-glucose 6-phosphotransferase (rxn00216_c), EC 2.7.1.1, 2.7.1.2
   ATP + D-Glucose <-> ADP + H+ + D-glucose-6-phosphate  (cytosol)
   Genes: 1590_._205_._peg_._215

Genes: 1590_._205_._peg_._719, 1590_._205_._peg_._920, 1590_._205_._peg_._1500, 1590_._205_._peg_._2918, 1590_._205_._peg_._215